One subsystem of JX_bin_5_pep (JianfengLiu1/Biohydrogen_GEMs_iMeta), a genome-scale metabolic model of an organism or community that the file does not name: 12 reactions and 6 genes.
The model file names no subsystems; reactions are grouped by the subsystem or pathway that their identifiers have in BiGG, VMH, KEGG or MetaCyc, so a group may be only a fragment of its pathway.

1. AAAN
   Acetaldehyde + Acetyl-CoA + H+ + Nicotinamide adenine dinucleotide - reduced <=> S-acetoin + Coenzyme A + Nicotinamide adenine dinucleotide  (cytosol)

2. ACTD_1
   Diacetyl + Nicotinamide adenine dinucleotide - reduced + H+ => R Acetoin + Nicotinamide adenine dinucleotide  (cytosol)
   Genes: JX_bin_5_GM000977

3. 3-HYDROXYBUTYRATE-DEHYDROGENASE-RXN, EC 1.1.1.30
   (R)-3-Hydroxybutanoate + Nicotinamide adenine dinucleotide <=> Acetoacetate + H+ + Nicotinamide adenine dinucleotide - reduced  (cytosol)
   Genes: JX_bin_5_GM000372

4. GCCL
   Glutaconyl-CoA => CO2 + Crotonyl-CoA  (cytosol)

5. VACOAI_2
   4 H+ + Vinylacetyl-CoA <=> Crotonyl-CoA  (cytosol)
   Genes: JX_bin_5_GM002000

6. 3-Hydroxybutanoyl-CoA:NADP+ oxidoreductase, EC 1.1.1.157, 1.1.1.35
   Acetoacetyl-CoA + H+ + Nicotinamide adenine dinucleotide phosphate - reduced <=> (S)-3-Hydroxybutanoyl-CoA + Nicotinamide adenine dinucleotide phosphate  (cytosol)
   Genes: JX_bin_5_GM001261

7. HCO3 equilibration reaction, EC 4.2.1.1
   CO2 + H2O <=> H+ + Bicarbonate  (cytosol)
   Genes: none (spontaneous)

8. SAOR
   Diacetyl + Nicotinamide adenine dinucleotide - reduced + H+ => S-acetoin + Nicotinamide adenine dinucleotide  (cytosol)
   Genes: JX_bin_5_GM000977

9. SSAH
   2 H+ + Nicotinamide adenine dinucleotide - reduced + Succinic semialdehyde <=> 4-hydroxybutyrate + Nicotinamide adenine dinucleotide  (cytosol)

10. A4HBCT
   Acetyl-CoA + 4-hydroxybutyrate => 4-Hydroxybutanoyl-CoA + Acetate + H+  (cytosol)

11. 4-hydroxybutanoyl-CoA dehydratase
   4-Hydroxybutanoyl-CoA => H2O + Vinylacetyl-CoA  (cytosol)
   Genes: JX_bin_5_GM002000

12. T2ECR
   Crotonoyl-CoA + H+ + Nicotinamide adenine dinucleotide phosphate - reduced => Butanoyl-CoA + Nicotinamide adenine dinucleotide phosphate  (cytosol)
   Genes: JX_bin_5_GM000852 or JX_bin_5_GM001674

Subsystem: Butanoate metabolism